Cholesterol biosynthesis 1 (Bloch pathway) in Homo sapiens
Subsystem of Generic genome-scale metabolic model of Homo sapiens (QuantitativeBiology/ai-hackathon-humangem), a genome-scale metabolic model of Homo sapiens. It holds 27 reactions and 19 genes.

1. (R)-Mevalonate:NADP+ oxidoreductase (CoA acylating) (MAR01440), EC 1.1.1.34
   2 H+ + HMG-CoA + 2 NADPH → (R)-mevalonate + CoA + 2 NADP+  (cytosol)
   Genes: HMGCR
   Evidence: PMID 10698924, 11108725, 12454262, 3745272, 3883347

2. ATP:(R)-mevalonate 5-phosphotransferase (MAR01445), EC 2.7.1.36
   (R)-mevalonate + ATP → (R)-5-phosphomevalonate + ADP + H+  (cytosol)
   Genes: MVK
   Evidence: PMID 1377680, 14730012, 11108725, 11111075, 12121718, 14730012, 17180682, 7904598

3. ATP:(R)-5-phosphomevalonate phosphotransferase (MAR01448), EC 2.7.4.2
   (R)-5-diphosphomevalonate + ADP ⇌ (R)-5-phosphomevalonate + ATP  (cytosol)
   Genes: PMVK
   Evidence: PMID 16519518, 14729858, 10191291, 11108725, 12121718, 14729858, 17180682, 8663599

4. isopentenyl-diphosphate Delta3-Delta2-isomerase (MAR01454), EC 5.3.3.2
   isopentenyl-pPP → dimethylallyl-PP  (cytosol)
   Genes: IDI1 or IDI2
   Evidence: PMID 8806705, 11108725, 12121718, 17180682, 8806705

5. farnesyl-diphosphate:farnesyl-diphosphate farnesyltransferase (MAR01465), EC 2.5.1.21
   2 farnesyl-PP → PPi + presqualene-PP  (cytosol)
   Genes: FDFT1
   Evidence: PMID 10896663, 11108725, 1527001, 17180682, 7864626, 8509416

6. presqualene-diphosphate diphosphate-lyase (reducing, squalene-forming) (MAR01467), EC 2.5.1.21
   H+ + NADPH + presqualene-PP → NADP+ + PPi + squalene  (cytosol)
   Genes: FDFT1
   Evidence: PMID 10896663, 10449533, 1527001, 7864626, 8509416

7. squalene,NADPH-hemoprotein:oxygen oxidoreductase (2,3-epoxidizing) (MAR01470), EC 1.14.14.17
   H+ + NADPH + O2 + squalene → H2O + NADP+ + squalene 2,3-oxide  (cytosol)
   Genes: SQLE
   Evidence: PMID 10666321, 10484604, 10666321, 11108725, 7946524, 8993542

8. (S)-2,3-Epoxysqualene mutase (cyclizing, lanosterol-forming) (MAR01473), EC 5.4.99.7
   squalene 2,3-oxide → lanosterol  (cytosol)
   Genes: LSS
   Evidence: PMID 8593458, 5918048, 10484604, 11108725, 7639730, 7946524, 8993542

9. cytochrome P450 (lanosterol) (MAR01477), EC 1.14.14.154
   H+ + lanosterol + NADPH + O2 → 4,4-dimethyl-14alpha-hydroxymethyl-5alpha-cholesta-8,24-dien-3beta-ol + H2O + NADP+  (cytosol)
   Genes: CYP51A1

10. cytochrome P450 (MAR01478), EC 1.14.14.154
   4,4-dimethyl-14alpha-hydroxymethyl-5alpha-cholesta-8,24-dien-3beta-ol + H+ + NADPH + O2 → 4,4-dimethyl-14alpha-formyl-5alpha-cholesta-8,24-dien-3beta-ol + 2 H2O + NADP+  (cytosol)
   Genes: CYP51A1

11. cytochrome P450 (MAR01479), EC 1.14.14.154
   4,4-dimethyl-14alpha-formyl-5alpha-cholesta-8,24-dien-3beta-ol + NADPH + O2 → 4,4-dimethyl-5alpha-cholesta-8,14,24-trien-3beta-ol + formate + H2O + NADP+  (cytosol)
   Genes: CYP51A1
   Evidence: PMID 11111101

12. 4,4-dimethyl-5a-cholesta-8,24-dien-3b-ol:NADP+ D14-oxidoreductase (MAR01484), EC 1.3.1.70
   4,4-dimethyl-5alpha-cholesta-8,14,24-trien-3beta-ol + H+ + NADPH → 14-demethyllanosterol + NADP+  (cytosol)
   Genes: LBR or TM7SF2
   Evidence: PMID 16784888, 11969204, 7946524

13. 14-demethyllanosterol,ferrocytochrome-b5:oxygen oxidoreductase (hydroxylating) (MAR01490), EC 1.14.18.9
   14-demethyllanosterol + H+ + NADPH + O2 → 4alpha-hydroxymethyl-4beta-methyl-5alpha-cholesta-8,24-dien-3beta-ol + H2O + NADP+  (cytosol)
   Genes: MSMO1 or FAXDC2

14. 4alpha-methylsterol monooxygenase (MAR01493), EC 1.14.18.9
   4alpha-hydroxymethyl-4beta-methyl-5alpha-cholesta-8,24-dien-3beta-ol + H+ + NADPH + O2 → 4alpha-formyl-4beta-methyl-5alpha-cholesta-8,24-dien-3beta-ol + 2 H2O + NADP+  (cytosol)
   Genes: MSMO1 or FAXDC2

15. 4alpha-methylsterol monooxygenase (MAR01494), EC 1.14.18.9
   4alpha-formyl-4beta-methyl-5alpha-cholesta-8,24-dien-3beta-ol + H+ + NADPH + O2 → 4alpha-carboxy-4beta-methyl-5alpha-cholesta-8,24-dien-3beta-ol + H2O + NADP+  (cytosol)
   Genes: MSMO1 or FAXDC2

16. NAD(P) dependent steroid dehydrogenase-like (MAR01495), EC 1.1.1.170
   4alpha-carboxy-4beta-methyl-5alpha-cholesta-8,24-dien-3beta-ol + NADP+ → 3-keto-4-methylzymosterol + CO2 + H+ + NADPH  (cytosol)
   Genes: NSDHL
   Evidence: PMID 10369263, 11969204, 12837764, 14506130, 7946524

17. 4alpha-methylzymosterol:NADP+ 3-oxidoreductase (MAR01500), EC 1.1.1.270
   3-keto-4-methylzymosterol + H+ + NADPH ⇌ 4alpha-methylzymosterol + NADP+  (cytosol)
   Genes: HSD17B7
   Evidence: PMID 11969204, 10544267, 12732193, 12829805

18. 4alpha-methylsterol monooxygenase (4alpha-methylzymosterol) (MAR01502), EC 1.14.18.9
   4alpha-methylzymosterol + H+ + NADPH + O2 → 4alpha-hydroxymethyl-5alpha-cholesta-8,24-dien-3beta-ol + H2O + NADP+  (cytosol)
   Genes: MSMO1 or FAXDC2

19. 4alpha-methylsterol monooxygenase (MAR01503), EC 1.14.18.9
   4alpha-hydroxymethyl-5alpha-cholesta-8,24-dien-3beta-ol + H+ + NADPH + O2 → 4alpha-formyl-5alpha-cholesta-8,24-dien-3beta-ol + 2 H2O + NADP+  (cytosol)
   Genes: MSMO1 or FAXDC2

20. 4alpha-methylsterol monooxygenase (MAR01504), EC 1.14.18.9
   4alpha-formyl-5alpha-cholesta-8,24-dien-3beta-ol + H+ + NADPH + O2 → 4alpha-carboxy-5alpha-cholesta-8,24-dien-3beta-ol + H2O + NADP+  (cytosol)
   Genes: MSMO1 or FAXDC2

21. NAD(P) dependent steroid dehydrogenase-like (MAR01505), EC 1.1.1.170
   4alpha-carboxy-5alpha-cholesta-8,24-dien-3beta-ol + NADP+ → CO2 + H+ + NADPH + 5alpha-cholesta-8,24-dien-3-one  (cytosol)
   Genes: NSDHL
   Evidence: PMID 14506130

22. hydroxysteroid 17-beta dehydrogenase (5alpha-cholesta-8,24-dien-3-one) (MAR01509), EC 1.1.1.270
   H+ + NADPH + 5alpha-cholesta-8,24-dien-3-one → NADP+ + zymosterol  (cytosol)
   Genes: HSD17B7
   Evidence: PMID 11969204

23. delta8,24-Cholestadien-3beta-ol delta7-delta8-isomerase (MAR01512), EC 5.3.3.5
   zymosterol → 5alpha-cholesta-7,24-dien-3beta-ol  (cytosol)
   Genes: EBP
   Evidence: PMID 10391218, 10391219, 12133002, 2422166, 7946524

24. sterol-C5-desaturase (5alpha-cholesta-7,24-dien-3beta-ol) (MAR01516), EC 1.14.19.20
   5alpha-cholesta-7,24-dien-3beta-ol + H+ + NADPH + O2 → 7-dehydrodesmosterol + 2 H2O + NADP+  (cytosol)
   Genes: SC5D
   Evidence: PMID 12189593, 12812989, 11969204

25. 7-dehydrocholesterol reductase (7-dehydrodesmosterol) (MAR01519), EC 1.3.1.21
   7-dehydrodesmosterol + H+ + NADPH → desmosterol + NADP+  (cytosol)
   Genes: DHCR7
   Evidence: PMID 9465114, 15670717, 9465114, 11111101

26. cholesterol:NADP+ Delta24-oxidoreductase (MAR01526), EC 1.3.1.72
   desmosterol + H+ + NADPH → cholesterol + NADP+  (cytosol)
   Genes: DHCR24
   Evidence: PMID 11519011, 15670717, 7946524, 9465114

27. NAD(P) dependent steroid dehydrogenase-like (MAR01496), EC 1.1.1.170
   4alpha-carboxy-4beta-methyl-5alpha-cholesta-8,24-dien-3beta-ol + NAD+ → 3-keto-4-methylzymosterol + CO2 + H+ + NADH  (cytosol)
   Genes: NSDHL
   Evidence: PMID 14506130, 10369263, 11969204, 12837764, 14506130, 7946524

Genes: HMGCR, MVK, PMVK, IDI1, IDI2, FDFT1, SQLE, LSS, CYP51A1, LBR, TM7SF2, MSMO1, FAXDC2, NSDHL, HSD17B7, EBP, SC5D, DHCR7, DHCR24